# Cationic antimicrobial peptide (CAMP) resistance - Bacillus sp. YP1
KEGG pathway bacy01503
Organism: Bacillus sp. YP1 (Prokaryotes > Bacteria > Bacilli > Bacillus)
Projected from a reference pathway through KEGG orthologs, so not all of it need apply to this organism.
Class: Human Diseases > Drug resistance: antimicrobial

## Interactions and regulation (reference wiring, genes placed by orthology)
  Key: -> activation, -| inhibition, => induced expression, =| repressed expression, --- binding, -+- dissociation, ..> indirect effect, -/- lost interaction, ... state change.
  QF06_17735 [dltD] --- QF06_17725 [dltB]
  QF06_17730 [dltC] --- D-Alanine

## Genes
  QF06_07755: N-acetylmuramoyl-L-alanine amidase [K01448; EC 3.5.1.28]
  QF06_10285: hypothetical protein [K01448; EC 3.5.1.28]
  QF06_11980: N-acetylmuramoyl-L-alanine amidase [K01448; EC 3.5.1.28]
  QF06_16205: N-acetylmuramoyl-L-alanine amidase [K01448; EC 3.5.1.28]
  QF06_19845: N-acetylmuramoyl-L-alanine amidase [K01448; EC 3.5.1.28]
  QF06_06055: L,D-transpeptidase [K19236]
  QF06_10160: L,D-transpeptidase [K19236]
  QF06_05465: serine protease [K04771; EC 3.4.21.107]
  QF06_14825: serine protease [K04771; EC 3.4.21.107]
  QF06_17720: alanine-phosphoribitol ligase [K03367; EC 6.1.1.13]
  QF06_17725: alanine transporter [K03739]
  QF06_17730: alanine-phosphoribitol ligase [K14188; EC 6.1.1.13]
  QF06_17735: alanine transporter [K03740]
  QF06_03055: phosphatidylglycerol lysyltransferase [K14205; EC 2.3.2.3]
